One subsystem of AGORA2 Streptococcus pneumoniae BS458, a genome-scale metabolic model of Streptococcus pneumoniae BS458, version 2.01: 18 reactions and 2 genes.

1. Hydrolysis of L-alanyl-L-aspartate, EC 3.4.11.23
   L-alanyl-L-aspartate + H2O <-> L-alanine + L-aspartate  (cytosol)
   Genes: CGSSPBS458_RS10380 or CGSSPBS458_RS00920
   MetaNetX MNXR63966

2. Hydrolysis of L-alanyl-L-glutamine, EC 3.4.11.23
   L-alanyl-L-glutamine + H2O <-> L-alanine + L-glutamine  (cytosol)
   Genes: CGSSPBS458_RS10380 or CGSSPBS458_RS00920
   MetaNetX MNXR63967

3. Hydrolysis of L-alanyl-L-glutamate, EC 3.4.11.23
   L-alanyl-L-glutamate + H2O <-> L-alanine + L-glutamate  (cytosol)
   Genes: CGSSPBS458_RS10380 or CGSSPBS458_RS00920
   MetaNetX MNXR46338

4. Hydrolysis of L-alanylglycine, EC 3.4.11.23
   L-alanylglycine + H2O <-> L-alanine + Glycine  (cytosol)
   Genes: CGSSPBS458_RS10380 or CGSSPBS458_RS00920
   MetaNetX MNXR63968

5. Hydrolysis of L-alanyl-L-histidine, EC 3.4.11.23
   L-alanyl-L-histidine + H2O <-> L-alanine + L-histidine  (cytosol)
   Genes: CGSSPBS458_RS10380 or CGSSPBS458_RS00920
   MetaNetX MNXR63969

6. Hydrolysis of L-alanyl-L-leucine, EC 3.4.11.23
   L-alanyl-L-leucine + H2O <-> L-alanine + L-leucine  (cytosol)
   Genes: CGSSPBS458_RS10380 or CGSSPBS458_RS00920
   MetaNetX MNXR14387

7. Hydrolysis of L-alanyl-L-threonine, EC 3.4.11.23
   L-alanyl-L-threonine + H2O <-> L-alanine + L-threonine  (cytosol)
   Genes: CGSSPBS458_RS10380 or CGSSPBS458_RS00920
   MetaNetX MNXR80879

8. Hydrolysis of L-methionyl-L-alanine, EC 3.4.11.23
   H2O + L-methionyl-L-alanine <-> L-alanine + L-methionine  (cytosol)
   Genes: CGSSPBS458_RS10380 or CGSSPBS458_RS00920
   MetaNetX MNXR80876

9. Hydrolysis of Glycyl-L-methionine, EC 3.4.11.23
   Glycyl-L-methionine + H2O <-> Glycine + L-methionine  (cytosol)
   Genes: CGSSPBS458_RS10380 or CGSSPBS458_RS00920
   MetaNetX MNXR63965

10. Hydrolysis of Glycyl-L-asparagine, EC 3.4.11.23
   Glycyl-L-asparagine + H2O <-> L-asparagine + Glycine  (cytosol)
   Genes: CGSSPBS458_RS10380 or CGSSPBS458_RS00920
   MetaNetX MNXR63971

11. Hydrolysis of Glycyl-L-aspartate, EC 3.4.11.23
   Glycyl-L-aspartate + H2O <-> L-aspartate + Glycine  (cytosol)
   Genes: CGSSPBS458_RS10380 or CGSSPBS458_RS00920
   MetaNetX MNXR63975

12. Hydrolysis of Glycyl-L-glutamine, EC 3.4.11.23
   Glycyl-L-glutamine + H2O <-> L-glutamine + Glycine  (cytosol)
   Genes: CGSSPBS458_RS10380 or CGSSPBS458_RS00920
   MetaNetX MNXR63972

13. Hydrolysis of Glycyl-L-glutamate, EC 3.4.11.23
   Glycyl-L-glutamate + H2O <-> L-glutamate + Glycine  (cytosol)
   Genes: CGSSPBS458_RS10380 or CGSSPBS458_RS00920
   MetaNetX MNXR63973

14. Hydrolysis of Glycylleucine, EC 3.4.11.2
   Glycylleucine + H2O <-> Glycine + L-leucine  (cytosol)
   Genes: CGSSPBS458_RS10380 or CGSSPBS458_RS00920
   MetaNetX MNXR100349

15. Hydrolysis of Glycylphenylalanine, EC 3.4.11.2
   Glycylphenylalanine + H2O <-> Glycine + L-phenylalanine  (cytosol)
   Genes: CGSSPBS458_RS10380 or CGSSPBS458_RS00920
   MetaNetX MNXR100357

16. Hydrolysis of Prolylglycine, EC 3.4.13.18
   Glycylproline + H2O <-> Glycine + L-proline  (cytosol)
   Genes: CGSSPBS458_RS10380 or CGSSPBS458_RS00920
   MetaNetX MNXR100360

17. Hydrolysis of Glycyl-L-tyrosine, EC 3.4.11.23
   Glycyl-L-tyrosine + H2O <-> Glycine + L-tyrosine  (cytosol)
   Genes: CGSSPBS458_RS10380 or CGSSPBS458_RS00920
   MetaNetX MNXR29607

18. Gly-Cys aminopeptidase
   Gly-Cys + H2O -> L-cysteine + Glycine  (cytosol)
   Genes: CGSSPBS458_RS10380 or CGSSPBS458_RS00920
   MetaNetX MNXR29604

Genes: CGSSPBS458_RS10380, CGSSPBS458_RS00920

Subsystem: Peptide metabolism